Energy Production and Conversion in an organism or community that the file does not name
Subsystem of SRR9219888.asm1 (Gibbons-Lab/2021_microbiome_course_data), a genome-scale metabolic model of an organism or community that the file does not name. It holds 11 reactions and 9 genes.
The model file names no subsystems; reactions are grouped by the subsystem or pathway that their identifiers have in BiGG, VMH, KEGG or MetaCyc, so a group may be only a fragment of its pathway.

reaction | equation | compartment | EC | gene rule | PMID
Salicin 6-phosphate glucohydrolase | H2O + Salicin 6-phosphate <-> 2-(Hydroxymethyl)phenol + Beta D glucose 6 phosphate | cytosol | - | k141_93_24 | -
Acylphosphatase (2) | Acetyl phosphate + H2O -> Acetate + H+ + Phosphate | cytosol | - | k141_265_157 | -
Acetyl-CoA synthetase | Acetate + ATP + CoA -> Acetyl-CoA + AMP + Diphosphate | cytosol | - | k141_42_135 | -
Isocitrate:NADP+ oxidoreductase (decarboxylating) | Isocitrate + NADP+ <-> H+ + NADPH + Oxalosuccinate | cytosol | - | k141_265_5 | -
Oxalosuccinate carboxy-lyase (2-oxoglutarate-forming) | H+ + Oxalosuccinate -> 2-Oxoglutarate + CO2 | cytosol | - | k141_265_5 | -
Lactate-quinone oxidoreductase | L-Lactate + Menaquinone 7 -> Menaquinol 7 + Pyruvate | cytosol | - | k141_128_20 | -
Pyruvate:menaquinone oxidoreductase | H2O + Menaquinone 7 + Pyruvate -> Acetate + CO2 + Menaquinol 7 | cytosol | - | k141_225_5 | -
Malate dehydrogenase (menaquinone 7 as acceptor) | L-Malate + Menaquinone 7 -> Menaquinol 7 + Oxaloacetate | cytosol | - | k141_128_20 | -
Phosphofructokinase (s7p) | ATP + Sedoheptulose 7-phosphate -> ADP + Sedoheptulose 1,7-bisphosphate + H+ | cytosol | - | k141_20_18 | -
Glyceraldehyde-3-phosphate dehydrogenase | Glyceraldehyde 3-phosphate + NAD+ + Phosphate -> 3-Phospho-D-glyceroyl phosphate + NADH + H+ | cytosol | - | k141_8_10 | -
Glyceraldehyde-3-phosphate dehydrogenase (NADP) | 3-Phospho-D-glyceroyl phosphate + NADPH + H+ -> Glyceraldehyde 3-phosphate + NADP+ + Phosphate | cytosol | - | k141_226_5 | -

Genes: k141_93_24, k141_42_135, k141_265_157, k141_8_10, k141_226_5, k141_265_5, k141_128_20, k141_20_18, k141_225_5